One subsystem of AGORA2 Escherichia coli 2770900, a genome-scale metabolic model of Escherichia coli 2770900, version 2.01: 18 reactions and 26 genes.

- 5-hydroxy-L-tryptophan + H+ => CO2 + Serotonin in the cytosol. 5-Hydroxy-L-Tryptophan Decarboxy-Lyase (EC 4.1.1.28), encoded by WP_001005579.1 or EC2770900_RS21770.
- 5-hydroxykynurenine + H+ => 5-Hydroxykynurenamine + CO2 in the cytosol. 5-Hydroxykynurenamine Decarboxy-Lyase (EC 4.1.1.28), encoded by WP_001005579.1 or EC2770900_RS21770.
- 2 Acetyl-CoA <=> Acetoacetyl-CoA + CoA in the cytosol. Acetyl Coenzyme A C-Acetyltransferase (EC 2.3.1.9), encoded by (WP_000531954.1 or EC2770900_RS21015 or WP_000438729.1 or EC2770900_RS12765) or (EC2770900_RS15575 or WP_000656022.1 or EC2770900_RS12765 or EC2770900_RS21015).
- chorismate + L-glutamine => anthranilate + L-glutamate + H+ + Pyruvate in the cytosol. anthranilate synthase (EC 4.1.3.27), encoded by 1116014.3.1356_2_5.peg or 1116014.3.1357_1.peg.
- anthranilate + 5-Phospho-alpha-D-ribose 1-diphosphate => Diphosphate + N-(5-Phospho-D-ribosyl)anthranilate in the cytosol. anthranilate phosphoribosyltransferase (EC 2.4.2.18), encoded by 1116014.3.1356_2_5.peg.
- N-(5-Phospho-D-ribosyl)anthranilate <=> 1-(2-Carboxyphenylamino)-1-deoxy-D-ribulose 5-phosphate in the cytosol. phosphoribosylanthranilate isomerase (EC 5.3.1.24), encoded by 1116014.3.1355_9_6.peg.
- 1-(2-Carboxyphenylamino)-1-deoxy-D-ribulose 5-phosphate + H+ => C-(3-Indolyl)-glycerol 3-phosphate + CO2 + H2O in the cytosol. indole-3-glycerol-phosphate synthase (EC 4.1.1.48), encoded by 1116014.3.1355_9_6.peg.
- C-(3-Indolyl)-glycerol 3-phosphate + L-serine => Glyceraldehyde 3-phosphate + H2O + L-tryptophan in the cytosol. tryptophan synthase (indoleglycerol phosphate) (EC 4.2.1.20), encoded by 1116014.3.1353_10.peg or 1116014.3.1354_11.peg.
- C-(3-Indolyl)-glycerol 3-phosphate <=> Glyceraldehyde 3-phosphate + Indole in the cytosol. (1S,2R)-1-C-(indol-3-yl)glycerol 3-phosphate (EC 4.2.1.20), encoded by (EC2770900_RS06945 and EC2770900_RS06950) or EC2770900_RS02150.
- Indole + L-serine => H2O + L-tryptophan in the cytosol. tryptophan synthase (indole) (EC 4.2.1.122, 4.2.1.20), encoded by (EC2770900_RS06950 and EC2770900_RS06945) or EC2770900_RS02150.
- H+ + L-tryptophan => CO2 + Tryptamine in the cytosol. L-Tryptophan Decarboxy-Lyase (EC 4.1.1.28), encoded by EC2770900_RS21770 or WP_001005579.1.
- O2 + L-tryptophan => CO2 + H2O + Indole-3-acetamide in the cytosol. Tryptophan 2-monooxygenase (EC 1.13.12.3), no gene assigned.
- H2O + L-tryptophan => Indole + Ammonium + Pyruvate in the cytosol. Tryptophanase (L-tryptophan) irreversible, no gene assigned.
- chorismate + Ammonium => anthranilate + H2O + H+ + Pyruvate in the cytosol. anthranilate synthase 2 (EC 4.1.3.27), encoded by (EC2770900_RS06965 and EC2770900_RS06960) or (WP_000052173.1 or EC2770900_RS01980).
- 5-(beta-Formylethyl)-4,6-dihydroxypicolinate + H2O + NADP+ <=> 5-(beta-Carboxyethyl)-4,6-dihydroxypicolinate + 2 H+ + NADPH in the cytosol. 5-(2-Formylethyl)-4,6-dihydroxypicolinate: NADP+ Oxidoreductase, encoded by WP_000799956.1 or WP_001289162.1 or EC2770900_RS18875.
- 5-(beta-Formylethyl)-4,6-dihydroxypicolinate + H2O + NAD+ <=> 5-(beta-Carboxyethyl)-4,6-dihydroxypicolinate + 2 H+ + NADH in the cytosol. 5-(2-Formylethyl)-4,6-dihydroxypicolinate: NAD+ Oxidoreductase, encoded by EC2770900_RS18875 or WP_000799956.1 or WP_001289162.1.
- 2 3-hydroxyanthranilate + 4 O2 => Cinnavalininate + 2 Hydrogen peroxide + 4 H+ + 2 superoxide in the cytosol. Catalase (EC 1.11.1.6), encoded by EC2770900_RS21700 or EC2770900_RS09625.
- cis,cis-2-amino-3-(3-oxoprop-1-enyl)but-2-enedioate + H+ => 2-aminomuconate 6-semialdehyde(1-) + CO2 in the cytosol. Picolinic Acid Decarboxylase (EC 4.1.1.45), encoded by WP_001265681.1.

Genes: WP_001005579.1, EC2770900_RS21770, WP_000531954.1, EC2770900_RS21015, WP_000438729.1, EC2770900_RS12765, EC2770900_RS15575, WP_000656022.1, 1116014.3.1356_2_5.peg, 1116014.3.1357_1.peg, EC2770900_RS06965, EC2770900_RS06960, WP_000052173.1, EC2770900_RS01980, WP_000799956.1, WP_001289162.1, EC2770900_RS18875, EC2770900_RS21700, EC2770900_RS09625, 1116014.3.1355_9_6.peg, WP_001265681.1, 1116014.3.1353_10.peg, 1116014.3.1354_11.peg, EC2770900_RS06950, EC2770900_RS06945, EC2770900_RS02150

Subsystem: Tryptophan metabolism